ecYeastGEM_Osm (SysBioChalmers/workshops): Endocytosis
Organism: Saccharomyces cerevisiae S288C
24 reactions and 2 genes.

1. PI 4-P 5-kinase (1-16:0, 2-16:1), nucleus (No1) (r_2860No1)
   ATP [nucleus] + 1-phosphatidyl-1D-myo-inositol 4-phosphate (1-16:0, 2-16:1) [nucleus] + 0.00015525 prot_P38994 [cytoplasm] => ADP [nucleus] + H+ [nucleus] + 1-phosphatidyl-1D-myo-inositol 4,5-bisphosphate (1-16:0, 2-16:1) [nucleus]
   Genes: MSS4 [YDR208W]

2. PI 4-P 5-kinase (1-16:1, 2-16:1), nucleus (No1) (r_2861No1)
   ATP [nucleus] + 1-phosphatidyl-1D-myo-inositol 4-phosphate (1-16:1, 2-16:1) [nucleus] + 0.00015525 prot_P38994 [cytoplasm] => ADP [nucleus] + H+ [nucleus] + 1-phosphatidyl-1D-myo-inositol 4,5-bisphosphate (1-16:1, 2-16:1) [nucleus]
   Genes: MSS4 [YDR208W]

3. PI 4-P 5-kinase (1-18:0, 2-16:1), nucleus (No1) (r_2862No1)
   ATP [nucleus] + 1-phosphatidyl-1D-myo-inositol 4-phosphate (1-18:0, 2-16:1) [nucleus] + 0.00015525 prot_P38994 [cytoplasm] => ADP [nucleus] + H+ [nucleus] + 1-phosphatidyl-1D-myo-inositol 4,5-bisphosphate (1-18:0, 2-16:1) [nucleus]
   Genes: MSS4 [YDR208W]

4. PI 4-P 5-kinase (1-18:1, 2-16:1), nucleus (No1) (r_2863No1)
   ATP [nucleus] + 1-phosphatidyl-1D-myo-inositol 4-phosphate (1-18:1, 2-16:1) [nucleus] + 0.00015525 prot_P38994 [cytoplasm] => ADP [nucleus] + H+ [nucleus] + 1-phosphatidyl-1D-myo-inositol 4,5-bisphosphate (1-18:1, 2-16:1) [nucleus]
   Genes: MSS4 [YDR208W]

5. PI 4-P 5-kinase (1-16:0, 2-18:1), nucleus (No1) (r_2864No1)
   ATP [nucleus] + 1-phosphatidyl-1D-myo-inositol 4-phosphate (1-16:0, 2-18:1) [nucleus] + 0.00015525 prot_P38994 [cytoplasm] => ADP [nucleus] + H+ [nucleus] + 1-phosphatidyl-1D-myo-inositol 4,5-bisphosphate (1-16:0, 2-18:1) [nucleus]
   Genes: MSS4 [YDR208W]

6. PI 4-P 5-kinase (1-16:1, 2-18:1), nucleus (No1) (r_2865No1)
   ATP [nucleus] + 1-phosphatidyl-1D-myo-inositol 4-phosphate (1-16:1, 2-18:1) [nucleus] + 0.00015525 prot_P38994 [cytoplasm] => ADP [nucleus] + H+ [nucleus] + 1-phosphatidyl-1D-myo-inositol 4,5-bisphosphate (1-16:1, 2-18:1) [nucleus]
   Genes: MSS4 [YDR208W]

7. PI 4-P 5-kinase (1-18:0, 2-18:1), nucleus (No1) (r_2866No1)
   ATP [nucleus] + 1-phosphatidyl-1D-myo-inositol 4-phosphate (1-18:0, 2-18:1) [nucleus] + 0.00015525 prot_P38994 [cytoplasm] => ADP [nucleus] + H+ [nucleus] + 1-phosphatidyl-1D-myo-inositol 4,5-bisphosphate (1-18:0, 2-18:1) [nucleus]
   Genes: MSS4 [YDR208W]

8. PI 4-P 5-kinase (1-18:1, 2-18:1), nucleus (No1) (r_2867No1)
   ATP [nucleus] + 1-phosphatidyl-1D-myo-inositol 4-phosphate (1-18:1, 2-18:1) [nucleus] + 0.00015525 prot_P38994 [cytoplasm] => ADP [nucleus] + H+ [nucleus] + 1-phosphatidyl-1D-myo-inositol 4,5-bisphosphate (1-18:1, 2-18:1) [nucleus]
   Genes: MSS4 [YDR208W]

9. PI 4-P 5-kinase (1-16:0, 2-16:1), cell envelope (No1) (r_2868No1)
   ATP [cell envelope] + 1-phosphatidyl-1D-myo-inositol 4-phosphate (1-16:0, 2-16:1) [cell envelope] + 0.00015525 prot_P38994 [cytoplasm] => H+ [cell envelope] + ADP [cell envelope] + 1-phosphatidyl-1D-myo-inositol 4,5-bisphosphate (1-16:0, 2-16:1) [cell envelope]
   Genes: MSS4 [YDR208W]

10. PI 4-P 5-kinase (1-16:1, 2-16:1), cell envelope (No1) (r_2869No1)
   ATP [cell envelope] + 1-phosphatidyl-1D-myo-inositol 4-phosphate (1-16:1, 2-16:1) [cell envelope] + 0.00015525 prot_P38994 [cytoplasm] => H+ [cell envelope] + ADP [cell envelope] + 1-phosphatidyl-1D-myo-inositol 4,5-bisphosphate (1-16:1, 2-16:1) [cell envelope]
   Genes: MSS4 [YDR208W]

11. PI 4-P 5-kinase (1-18:0, 2-16:1), cell envelope (No1) (r_2870No1)
   ATP [cell envelope] + 1-phosphatidyl-1D-myo-inositol 4-phosphate (1-18:0, 2-16:1) [cell envelope] + 0.00015525 prot_P38994 [cytoplasm] => H+ [cell envelope] + ADP [cell envelope] + 1-phosphatidyl-1D-myo-inositol 4,5-bisphosphate (1-18:0, 2-16:1) [cell envelope]
   Genes: MSS4 [YDR208W]

12. PI 4-P 5-kinase (1-18:1, 2-16:1), cell envelope (No1) (r_2871No1)
   ATP [cell envelope] + 1-phosphatidyl-1D-myo-inositol 4-phosphate (1-18:1, 2-16:1) [cell envelope] + 0.00015525 prot_P38994 [cytoplasm] => H+ [cell envelope] + ADP [cell envelope] + 1-phosphatidyl-1D-myo-inositol 4,5-bisphosphate (1-18:1, 2-16:1) [cell envelope]
   Genes: MSS4 [YDR208W]

13. PI 4-P 5-kinase (1-16:0, 2-18:1), cell envelope (No1) (r_2872No1)
   ATP [cell envelope] + 1-phosphatidyl-1D-myo-inositol 4-phosphate (1-16:0, 2-18:1) [cell envelope] + 0.00015525 prot_P38994 [cytoplasm] => H+ [cell envelope] + ADP [cell envelope] + 1-phosphatidyl-1D-myo-inositol 4,5-bisphosphate (1-16:0, 2-18:1) [cell envelope]
   Genes: MSS4 [YDR208W]

14. PI 4-P 5-kinase (1-16:1, 2-18:1), cell envelope (No1) (r_2873No1)
   ATP [cell envelope] + 1-phosphatidyl-1D-myo-inositol 4-phosphate (1-16:1, 2-18:1) [cell envelope] + 0.00015525 prot_P38994 [cytoplasm] => H+ [cell envelope] + ADP [cell envelope] + 1-phosphatidyl-1D-myo-inositol 4,5-bisphosphate (1-16:1, 2-18:1) [cell envelope]
   Genes: MSS4 [YDR208W]

15. PI 4-P 5-kinase (1-18:0, 2-18:1), cell envelope (No1) (r_2874No1)
   ATP [cell envelope] + 1-phosphatidyl-1D-myo-inositol 4-phosphate (1-18:0, 2-18:1) [cell envelope] + 0.00015525 prot_P38994 [cytoplasm] => H+ [cell envelope] + ADP [cell envelope] + 1-phosphatidyl-1D-myo-inositol 4,5-bisphosphate (1-18:0, 2-18:1) [cell envelope]
   Genes: MSS4 [YDR208W]

16. PI 4-P 5-kinase (1-18:1, 2-18:1), cell envelope (No1) (r_2875No1)
   ATP [cell envelope] + 1-phosphatidyl-1D-myo-inositol 4-phosphate (1-18:1, 2-18:1) [cell envelope] + 0.00015525 prot_P38994 [cytoplasm] => H+ [cell envelope] + ADP [cell envelope] + 1-phosphatidyl-1D-myo-inositol 4,5-bisphosphate (1-18:1, 2-18:1) [cell envelope]
   Genes: MSS4 [YDR208W]

17. PC phospholipase D (1-16:0, 2-16:1), cell envelope (No1) (r_3104No1)
   phosphatidylcholine (1-16:0, 2-16:1) [cell envelope] + H2O [cell envelope] + 0.00029869 prot_P36126 [cytoplasm] => choline [cell envelope] + H+ [cell envelope] + phosphatidate (1-16:0, 2-16:1) [cell envelope]
   Genes: SPO14 [YKR031C]

18. PC phospholipase D (1-16:1, 2-16:1), cell envelope (No1) (r_3105No1)
   H2O [cell envelope] + phosphatidylcholine (1-16:1, 2-16:1) [cell envelope] + 0.00029869 prot_P36126 [cytoplasm] => choline [cell envelope] + H+ [cell envelope] + phosphatidate (1-16:1, 2-16:1) [cell envelope]
   Genes: SPO14 [YKR031C]

19. PC phospholipase D (1-18:0, 2-16:1), cell envelope (No1) (r_3106No1)
   H2O [cell envelope] + phosphatidylcholine (1-18:0, 2-16:1) [cell envelope] + 0.00029869 prot_P36126 [cytoplasm] => choline [cell envelope] + H+ [cell envelope] + phosphatidate (1-18:0, 2-16:1) [cell envelope]
   Genes: SPO14 [YKR031C]

20. PC phospholipase D (1-18:1, 2-16:1), cell envelope (No1) (r_3107No1)
   H2O [cell envelope] + phosphatidylcholine (1-18:1, 2-16:1) [cell envelope] + 0.00029869 prot_P36126 [cytoplasm] => choline [cell envelope] + H+ [cell envelope] + phosphatidate (1-18:1, 2-16:1) [cell envelope]
   Genes: SPO14 [YKR031C]

21. PC phospholipase D (1-16:0, 2-18:1), cell envelope (No1) (r_3108No1)
   H2O [cell envelope] + phosphatidylcholine (1-16:0, 2-18:1) [cell envelope] + 0.00029869 prot_P36126 [cytoplasm] => choline [cell envelope] + H+ [cell envelope] + phosphatidate (1-16:0, 2-18:1) [cell envelope]
   Genes: SPO14 [YKR031C]

22. PC phospholipase D (1-16:1, 2-18:1), cell envelope (No1) (r_3109No1)
   H2O [cell envelope] + phosphatidylcholine (1-16:1, 2-18:1) [cell envelope] + 0.00029869 prot_P36126 [cytoplasm] => choline [cell envelope] + H+ [cell envelope] + phosphatidate (1-16:1, 2-18:1) [cell envelope]
   Genes: SPO14 [YKR031C]

23. PC phospholipase D (1-18:0, 2-18:1), cell envelope (No1) (r_3110No1)
   H2O [cell envelope] + phosphatidylcholine (1-18:0, 2-18:1) [cell envelope] + 0.00029869 prot_P36126 [cytoplasm] => choline [cell envelope] + H+ [cell envelope] + phosphatidate (1-18:0, 2-18:1) [cell envelope]
   Genes: SPO14 [YKR031C]

24. PC phospholipase D (1-18:1, 2-18:1), cell envelope (No1) (r_3111No1)
   H2O [cell envelope] + phosphatidylcholine (1-18:1, 2-18:1) [cell envelope] + 0.00029869 prot_P36126 [cytoplasm] => choline [cell envelope] + H+ [cell envelope] + phosphatidate (1-18:1, 2-18:1) [cell envelope]
   Genes: SPO14 [YKR031C]